Reactions with no subsystem in Enterobacter cloacae EcWSU1 (part 2 of 7)
Subsystem of Path2Models BMID000000141065, a genome-scale metabolic model of Enterobacter cloacae EcWSU1. It holds 944 reactions and 713 genes.

122. MNXR64056_i, EC 1.1.1.100
   H(+) + a cis,cis-delta7,25-3-oxo-C44:2-[acp] + NADPH <-> a cis,cis-delta7,25-3-hydroxyC44:2-[acp] + NADP(+)  (intracellular)
   Genes: MetaCyc_GHCE_4713_MONOMER or MetaCyc_GHCE_4732_MONOMER or MetaCyc_GHCE_1135_MONOMER or MetaCyc_GHCE_1155_MONOMER or MetaCyc_GHCE_1733_MONOMER or MetaCyc_GHCE_2573_MONOMER or MetaCyc_GHCE_2583_MONOMER or MetaCyc_GHCE_3803_MONOMER or MetaCyc_GHCE_4363_MONOMER or MetaCyc_GHCE_4398_MONOMER

123. RXN-14023
   glycolaldehyde + H(+) + NADPH <-> ethylene glycol + NADP(+)  (intracellular)
   Genes: MetaCyc_GHCE_148_MONOMER or MetaCyc_GHCE_545_MONOMER

124. MNXR62742_i, EC 1.1.1.100
   H(+) + NADPH + a 3-oxo-docosapentaenoyl [acp] <-> NADP(+) + 3R-hydroxy-docosapentaenoyl [acp]  (intracellular)
   Genes: MetaCyc_GHCE_4713_MONOMER or MetaCyc_GHCE_4732_MONOMER or MetaCyc_GHCE_1135_MONOMER or MetaCyc_GHCE_1155_MONOMER or MetaCyc_GHCE_1733_MONOMER or MetaCyc_GHCE_2573_MONOMER or MetaCyc_GHCE_2583_MONOMER or MetaCyc_GHCE_3803_MONOMER or MetaCyc_GHCE_4363_MONOMER or MetaCyc_GHCE_4398_MONOMER

125. MNXR20969_i, EC 1.1.1.100
   H(+) + a 3-oxo-cis-Δ9-hexadecenoyl-[acp] + NADPH <-> a 3R-hydroxy cis Δ9-hexadecenoyl-[acp] + NADP(+)  (intracellular)
   Genes: MetaCyc_GHCE_4713_MONOMER or MetaCyc_GHCE_4732_MONOMER or MetaCyc_GHCE_1135_MONOMER or MetaCyc_GHCE_1155_MONOMER or MetaCyc_GHCE_1733_MONOMER or MetaCyc_GHCE_2573_MONOMER or MetaCyc_GHCE_2583_MONOMER or MetaCyc_GHCE_3803_MONOMER or MetaCyc_GHCE_4363_MONOMER or MetaCyc_GHCE_4398_MONOMER

126. MNXR20970_i, EC 4.2.1.59
   a 3R-hydroxy cis Δ9-hexadecenoyl-[acp] <-> a trans-Δ3-cis-Δ9-hexadecenoyl-[acp] + H2O  (intracellular)

127. MNXR20971_i, EC 1.3.1.10
   H(+) + a trans-Δ3-cis-Δ9-hexadecenoyl-[acp] + NADPH <-> NADP(+) + a palmitoleoyl-[acp]  (intracellular)

128. MNXR37224_i, EC 2.3.1.-
   (KDO)2-(palmitoleoyl)-lipid IVA + holo-[acyl-carrier protein] <-> a palmitoleoyl-[acp] + (KDO)2-lipid IVA  (intracellular)

129. MNXR37888_i, EC 3.1.2.14
   H2O + a palmitoleoyl-[acp] <-> H(+) + holo-[acyl-carrier protein] + palmitoleate  (intracellular)

130. MNXR37668_i, EC 6.2.1.20
   ATP + octanoate + holo-[acyl-carrier protein] <-> diphosphate(3-) + AMP + an octanoyl-[acp]  (intracellular)
   Genes: MetaCyc_GHCE_3713_MONOMER

131. MNXR37882_i, EC 2.3.1.41
   CO(2) + a 3-oxo-decanoyl-[acp] + holo-[acyl-carrier protein] <-> an octanoyl-[acp] + a malonyl-[acp]  (intracellular)

132. MNXR63989_i, EC 2.3.1.181
   an octanoyl-[acp] + lipoylprotein <-> a [lipoyl-carrier protein] N6-octanoyl-L-lysine + holo-[acyl-carrier protein]  (intracellular)

133. MNXR62756_i, EC 2.3.1.-
   a [glycine-cleavage complex H protein] N6-octanoyl-L-lysine + lipoylprotein <-> a [lipoyl-carrier protein] N6-octanoyl-L-lysine + glycine cleavage system lipoyl carrier  (intracellular)

134. MNXR63877_i
   ATP + octanoate + lipoylprotein <-> diphosphate(3-) + AMP + a [lipoyl-carrier protein] N6-octanoyl-L-lysine  (intracellular)

135. MNXR63990_i, EC 2.8.1.8
   2 5'-deoxyadenosine + 2 L-methionine zwitterion + a [lipoyl-carrier protein] N6-lipoyl-L-lysine <-> 2 S-adenosyl-L-methionine + a [lipoyl-carrier protein] N6-octanoyl-L-lysine + 2 hydrogen sulfide  (intracellular)
   Genes: MetaCyc_GHCE_1241_MONOMER

136. MNXR61903_i, EC 2.1.1.80
   S-adenosyl-L-methionine + peptidyl-glutamate <-> a protein-L-glutamate--O5-methyl-ester + S-adenosyl-L-homocysteine  (intracellular)
   Genes: MetaCyc_GHCE_2860_MONOMER

137. MNXR23690_i, EC 2.1.1.163
   H(+) + menaquinone-7 + S-adenosyl-L-homocysteine <-> demethylmenaquinone-7 + S-adenosyl-L-methionine  (intracellular)
   Genes: MetaCyc_GHCE_4440_MONOMER

138. MNXR23710_i, EC 2.1.1.163
   H(+) + S-adenosyl-L-homocysteine + menaquinol-6 <-> S-adenosyl-L-methionine + demethylmenaquinol-6  (intracellular)
   Genes: MetaCyc_GHCE_4440_MONOMER

139. MNXR710_i, EC 2.1.1.163
   H(+) + S-adenosyl-L-homocysteine + menaquinol-8 <-> S-adenosyl-L-methionine + 2-demethylmenaquinol-8  (intracellular)
   Genes: MetaCyc_GHCE_4440_MONOMER

140. MNXR55224_i, EC 2.5.1.74
   H(+) + 1,4-dihydroxy-2-naphthoate + all-trans-Octaprenyl diphosphate <-> diphosphate(3-) + CO(2) + 2-demethylmenaquinol-8  (intracellular)
   Genes: MetaCyc_GHCE_4536_MONOMER

141. pyruvate carboxy-lyase (acetaldehyde-forming) (MNXR4550_i), EC 4.1.1.1, 4.1.1.7, 4.1.1.72, 4.1.1.74, 4.1.1.82
   H(+) + pyruvate <-> CO(2) + acetaldehyde  (intracellular)
   Genes: MetaCyc_GHCE_575_MONOMER
   KEGG R00224

142. fluoroacetaldehyde:L-threonine aldehydetransferase (MNXR8202_i), EC 2.2.1.8
   4-fluoro-L-threonine zwitterion + acetaldehyde <-> L-threonine zwitterion + fluoroacetaldehyde  (intracellular)
   KEGG R07247

143. fluoroacetaldehyde:NAD+ oxidoreductase (MNXR8037_i), EC 1.2.1.69
   H2O + fluoroacetaldehyde + NAD(+) <-> 2 H(+) + NADH(2-) + fluoroacetate  (intracellular)
   KEGG R07156

144. MNXR62675_i, EC 1.2.1.-
   H(+) + NADH(2-) + propanoyl-CoA <-> CoA + NAD(+) + propanal  (intracellular)

145. RXN0-7024
   (-)-ureidoglycolate + NAD(+) <-> oxalurate + NADH(2-) + H(+)  (intracellular)

146. MNXR9877_i, EC 3.6.1.18, 3.6.1.22, 3.6.1.9
   2 H(+) + AMP + NMNH <-> NADH(2-) + H2O  (intracellular)
   Genes: MetaCyc_GHCE_229_MONOMER

147. FADH2:NAD+ oxidoreductase (MNXR55357_i), EC 1.5.1.37, 1.5.1.45
   2 H(+) + NADH(2-) + FAD <-> H(+) + FADH2 + NAD(+)  (intracellular)
   Genes: MetaCyc_GHCE_564_MONOMER
   KEGG R09748

148. NADH:acceptor oxidoreductase (MNXR56309_i), EC 1.6.99.3, 1.6.99.5
   H(+) + NADH(2-) + an oxidized electron acceptor <-> AH2 + NAD(+)  (intracellular)
   Genes: MetaCyc_GHCE_1749_MONOMER or MetaCyc_GHCE_3207_MONOMER or MetaCyc_GHCE_3208_MONOMER or MetaCyc_GHCE_3209_MONOMER or MetaCyc_GHCE_3210_MONOMER or MetaCyc_GHCE_3211_MONOMER or MetaCyc_GHCE_3212_MONOMER or MetaCyc_GHCE_3213_MONOMER or MetaCyc_GHCE_3214_MONOMER or MetaCyc_GHCE_3215_MONOMER or MetaCyc_GHCE_3217_MONOMER or MetaCyc_GHCE_3219_MONOMER or MetaCyc_GHCE_3220_MONOMER
   KEGG R00281

149. succinate:acceptor oxidoreductase (MNXR56677_i), EC 1.3.99.1
   AH2 + fumarate(2-) <-> succinate(2-) + an oxidized electron acceptor  (intracellular)
   Genes: EcWSU1_00356 or EcWSU1_00357 or EcWSU1_00358 or EcWSU1_00359 or EcWSU1_01269 or EcWSU1_01270 or EcWSU1_01271 or EcWSU1_01272 or EcWSU1_02908 or MetaCyc_GHCE_370_MONOMER or MetaCyc_GHCE_371_MONOMER or MetaCyc_GHCE_1307_MONOMER
   KEGG R00412

150. MNXR62003_i, EC 1.1.99.13
   AH2 + 3'-ketolactose <-> an oxidized electron acceptor + alpha-lactose  (intracellular)

151. D-amino-acid:(acceptor) oxidoreductase (deaminating) (MNXR60369_i), EC 1.4.99.1
   H2O + a D-amino acid + an oxidized electron acceptor <-> H(+) + NH4(+) + AH2 + a 2-oxocarboxylate  (intracellular)
   Genes: MetaCyc_GHCE_2768_MONOMER
   KEGG R07166

152. MNXR58323_i, EC 1.14.19.-, 1.14.19.6
   2 H2O + linoleate + an oxidized electron acceptor <-> AH2 + oleate + dioxygen  (intracellular)
   Genes: MetaCyc_GHCE_2754_MONOMER

153. MNXR62680_i, EC 1.3.99.-
   AH2 + (2E)-3-[(3aS,4S,5R,7aS)-5-hydroxy-7a-methyl-1-oxo-octahydro-1H-inden-4-yl]prop-2-enoyl-CoA <-> 5-hydroxy-3-[(3aS,4S,5R,7aS)-7a-methyl-1,5-dioxo-octahydro-1H-inden-4-yl]propanoyl-CoA + an oxidized electron acceptor  (intracellular)

154. MNXR22342_i, EC 1.1.1.145
   H(+) + NADPH + 3-[(3aS,4S,7aS)-7a-methyl-1,5-dioxo-octahydro-1H-inden-4-yl]propanoyl-CoA <-> 5-hydroxy-3-[(3aS,4S,5R,7aS)-7a-methyl-1,5-dioxo-octahydro-1H-inden-4-yl]propanoyl-CoA + NADP(+)  (intracellular)

155. MNXR23864_i, EC 1.1.1.100
   H(+) + NADPH + a 3-oxo-hexanoyl-[acp] <-> an (R)-3-hydroxyhexanoyl-[acp] + NADP(+)  (intracellular)
   Genes: MetaCyc_GHCE_4713_MONOMER or MetaCyc_GHCE_4732_MONOMER or MetaCyc_GHCE_1135_MONOMER or MetaCyc_GHCE_1155_MONOMER or MetaCyc_GHCE_1733_MONOMER or MetaCyc_GHCE_2573_MONOMER or MetaCyc_GHCE_2583_MONOMER or MetaCyc_GHCE_3803_MONOMER or MetaCyc_GHCE_4363_MONOMER or MetaCyc_GHCE_4398_MONOMER

156. MNXR64086_i, EC 1.1.1.100
   H(+) + a cis-delta17-3-oxo-C36:1-[acp] + NADPH <-> a cis-delta17-3-hydroxyC36:1-[acp] + NADP(+)  (intracellular)
   Genes: MetaCyc_GHCE_4713_MONOMER or MetaCyc_GHCE_4732_MONOMER or MetaCyc_GHCE_1135_MONOMER or MetaCyc_GHCE_1155_MONOMER or MetaCyc_GHCE_1733_MONOMER or MetaCyc_GHCE_2573_MONOMER or MetaCyc_GHCE_2583_MONOMER or MetaCyc_GHCE_3803_MONOMER or MetaCyc_GHCE_4363_MONOMER or MetaCyc_GHCE_4398_MONOMER

157. MNXR27149_i, EC 1.1.1.-
   H(+) + 3-keto-beta-D-galactose + NADPH <-> beta-D-galactose + NADP(+)  (intracellular)

158. MNXR61892_i, EC 3.2.1.108, 3.2.1.23
   H2O + alpha-lactose <-> beta-D-glucose + beta-D-galactose  (intracellular)
   Genes: MetaCyc_GHCE_1014_MONOMER or MetaCyc_GHCE_1634_MONOMER

159. MNXR61839_i, EC 3.2.1.86
   H2O + 6-phosphonato-beta-D-glucosyl-(1->4)-D-glucose(2-) <-> beta-D-glucose + beta-D-glucose 6-phosphate(2-)  (intracellular)
   Genes: MetaCyc_GHCE_4706_MONOMER or MetaCyc_GHCE_54_MONOMER or MetaCyc_GHCE_1840_MONOMER or MetaCyc_GHCE_3110_MONOMER or MetaCyc_GHCE_3361_MONOMER or MetaCyc_GHCE_3607_MONOMER or MetaCyc_GHCE_3717_MONOMER or MetaCyc_GHCE_3749_MONOMER or MetaCyc_GHCE_3778_MONOMER

160. MNXR24841_i, EC 3.2.1.93
   H2O + alpha,alpha-trehalose 6-phosphate(2-) <-> beta-D-glucose + beta-D-glucose 6-phosphate(2-)  (intracellular)
   Genes: MetaCyc_GHCE_476_MONOMER

161. MNXR19200_i, EC 1.1.99.28
   beta-D-glucose + keto-D-fructose <-> D-glucono-1,5-lactone + D-glucitol  (intracellular)
   Genes: MetaCyc_GHCE_434_MONOMER

162. MNXR61961_i, EC 1.1.5.2
   beta-D-glucose + L-glutamine residue <-> an ubiquinol + D-glucono-1,5-lactone  (intracellular)
   Genes: MetaCyc_GHCE_763_MONOMER

163. MNXR63940_i, EC 1.7.99.4
   nitrite + H2O + L-glutamine residue <-> an ubiquinol + nitrate  (intracellular)
   Genes: MetaCyc_GHCE_2410_MONOMER or MetaCyc_GHCE_2411_MONOMER or MetaCyc_GHCE_2413_MONOMER or MetaCyc_GHCE_2659_MONOMER or MetaCyc_GHCE_2661_MONOMER or MetaCyc_GHCE_2662_MONOMER or MetaCyc_GHCE_2669_MONOMER

164. MNXR63900_i, EC 1.1.5.3
   L-glutamine residue + sn-glycerol 3-phosphate(2-) <-> an ubiquinol + glycerone phosphate  (intracellular)
   Genes: MetaCyc_GHCE_132_MONOMER or MetaCyc_GHCE_3187_MONOMER or MetaCyc_GHCE_3188_MONOMER or MetaCyc_GHCE_3189_MONOMER or MetaCyc_GHCE_4297_MONOMER

165. MNXR63912_i, EC 1.6.5.3, 1.6.5.9
   H(+) + NADH(2-) + L-glutamine residue <-> an ubiquinol + NAD(+)  (intracellular)
   Genes: MetaCyc_GHCE_1749_MONOMER

166. MNXR62045_i, EC 1.6.5.3
   5 H(+) + NADH(2-) + L-glutamine residue <-> 4 H(+) + an ubiquinol + NAD(+)  (intracellular)
   Genes: MetaCyc_GHCE_1749_MONOMER

167. MNXR63948_i, EC 1.3.5.2, 1.3.99.11
   (S)-dihydroorotate + L-glutamine residue <-> an ubiquinol + orotate  (intracellular)
   Genes: MetaCyc_GHCE_1570_MONOMER

168. MNXR62394_i, EC 1.2.5.1
   H2O + pyruvate + L-glutamine residue <-> CO(2) + an ubiquinol + acetate  (intracellular)
   Genes: MetaCyc_GHCE_1495_MONOMER

169. MNXR61449_i, EC 1.10.2.2
   2 a reduced c-type cytochrome + L-glutamine residue <-> an ubiquinol + 2 ferricytochrome c  (intracellular)

170. MNXR64189_i, EC 1.3.5.1
   succinate(2-) + L-glutamine residue <-> an ubiquinol + fumarate(2-)  (intracellular)
   Genes: MetaCyc_GHCE_1306_MONOMER or MetaCyc_GHCE_1307_MONOMER or MetaCyc_GHCE_1308_MONOMER or MetaCyc_GHCE_1309_MONOMER

171. MNXR62587_i, EC 1.10.3.10, 1.10.3.11
   5 H(+) + 2 H2O + 2 L-glutamine residue <-> 5 H(+) + 2 an ubiquinol + dioxygen  (intracellular)
   Genes: MetaCyc_GHCE_984_MONOMER or MetaCyc_GHCE_2455_MONOMER

172. MNXR63906_i, EC 1.10.3.-
   4 H(+) + 2 H2O + 2 L-glutamine residue <-> 4 H(+) + 2 an ubiquinol + dioxygen  (intracellular)
   Genes: MetaCyc_GHCE_984_MONOMER or MetaCyc_GHCE_1318_MONOMER or MetaCyc_GHCE_2179_MONOMER or MetaCyc_GHCE_2454_MONOMER

173. MNXR63907_i, EC 1.10.3.10
   8 H(+) + 2 H2O + 2 L-glutamine residue <-> 8 H(+) + 2 an ubiquinol + dioxygen  (intracellular)
   Genes: MetaCyc_GHCE_981_MONOMER or MetaCyc_GHCE_982_MONOMER or MetaCyc_GHCE_983_MONOMER

174. MNXR62271_i, EC 1.1.5.5
   ethanol + L-glutamine residue <-> an ubiquinol + acetaldehyde  (intracellular)
   Genes: MetaCyc_GHCE_2357_MONOMER or MetaCyc_GHCE_2572_MONOMER or MetaCyc_GHCE_3876_MONOMER

175. MNXR1047_i, EC 1.11.1.6
   2 H2O + acetaldehyde <-> hydrogen peroxide + ethanol  (intracellular)
   Genes: MetaCyc_GHCE_4524_MONOMER

176. MNXR23435_i, EC 3.1.3.1
   ethanol + phosphate <-> ethyl phosphate(2-) + H2O  (intracellular)
   Genes: MetaCyc_GHCE_930_MONOMER

177. MNXR26467_i, EC 1.7.3.3
   H(+) + urate + H2O + dioxygen <-> 5-hydroxyisouric acid + hydrogen peroxide  (intracellular)
   Genes: MetaCyc_GHCE_2741_MONOMER

178. MNXR63548_i, EC 1.14.14.9
   H(+) + H2O + (3,4-dihydroxyphenyl)acetate + FAD <-> H(+) + FADH2 + dioxygen + 4-hydroxyphenylacetate  (intracellular)
   Genes: MetaCyc_GHCE_564_MONOMER

179. MNXR20711_i
   H(+) + 3-hydroxybenzoyl-CoA(4-) + dioxygen <-> CoA + 2,5-dihydroxybenzoate  (intracellular)

180. benzoyl-CoA,NADPH:oxygen oxidoreductase (3-hydroxylating) (MNXR9732_i), EC 1.14.13.58
   H(+) + benzoyl-CoA + dioxygen + NADPH <-> 3-hydroxybenzoyl-CoA(4-) + H2O + NADP(+)  (intracellular)
   KEGG R02449

181. MNXR62733_i, EC 1.1.1.100
   H(+) + NADPH + 3-oxo-eicosatrienoyl-CoA <-> NADP(+) + 3-hydroxy-eicosatrienoyl-CoA  (intracellular)
   Genes: MetaCyc_GHCE_4713_MONOMER or MetaCyc_GHCE_4732_MONOMER or MetaCyc_GHCE_1135_MONOMER or MetaCyc_GHCE_1155_MONOMER or MetaCyc_GHCE_1733_MONOMER or MetaCyc_GHCE_2573_MONOMER or MetaCyc_GHCE_2583_MONOMER or MetaCyc_GHCE_3803_MONOMER or MetaCyc_GHCE_4363_MONOMER or MetaCyc_GHCE_4398_MONOMER

182. MNXR23861_i, EC 1.1.1.100
   H(+) + NADPH + an acetoacetyl-[acp] <-> NADP(+) + a (R)-3-hydroxybutanoyl-[acp]  (intracellular)
   Genes: MetaCyc_GHCE_4713_MONOMER or MetaCyc_GHCE_4732_MONOMER or MetaCyc_GHCE_1135_MONOMER or MetaCyc_GHCE_1155_MONOMER or MetaCyc_GHCE_1733_MONOMER or MetaCyc_GHCE_2573_MONOMER or MetaCyc_GHCE_2583_MONOMER or MetaCyc_GHCE_3803_MONOMER or MetaCyc_GHCE_4363_MONOMER or MetaCyc_GHCE_4398_MONOMER

183. MNXR64075_i, EC 1.1.1.100
   H(+) + a cis,cis-delta11,23-3-oxo-C42:2-[acp] + NADPH <-> a cis,cis-delta11,23-3-hydroxyC42:2-[acp] + NADP(+)  (intracellular)
   Genes: MetaCyc_GHCE_4713_MONOMER or MetaCyc_GHCE_4732_MONOMER or MetaCyc_GHCE_1135_MONOMER or MetaCyc_GHCE_1155_MONOMER or MetaCyc_GHCE_1733_MONOMER or MetaCyc_GHCE_2573_MONOMER or MetaCyc_GHCE_2583_MONOMER or MetaCyc_GHCE_3803_MONOMER or MetaCyc_GHCE_4363_MONOMER or MetaCyc_GHCE_4398_MONOMER

184. MNXR23874_i, EC 1.1.1.100
   H(+) + NADPH + a 3-oxo-dodecanoyl-[acp] <-> a (R)-3-hydroxydodecanoyl-[acp] + NADP(+)  (intracellular)
   Genes: MetaCyc_GHCE_4713_MONOMER or MetaCyc_GHCE_4732_MONOMER or MetaCyc_GHCE_1135_MONOMER or MetaCyc_GHCE_1155_MONOMER or MetaCyc_GHCE_1733_MONOMER or MetaCyc_GHCE_2573_MONOMER or MetaCyc_GHCE_2583_MONOMER or MetaCyc_GHCE_3803_MONOMER or MetaCyc_GHCE_4363_MONOMER or MetaCyc_GHCE_4398_MONOMER

185. MNXR64058_i, EC 1.1.1.100
   H(+) + a cis,cis-delta5,17-3-oxo-C36:2-[acp] + NADPH <-> a cis,cis-delta5,17-3-hydroxyC36:2[acp] + NADP(+)  (intracellular)
   Genes: MetaCyc_GHCE_4713_MONOMER or MetaCyc_GHCE_4732_MONOMER or MetaCyc_GHCE_1135_MONOMER or MetaCyc_GHCE_1155_MONOMER or MetaCyc_GHCE_1733_MONOMER or MetaCyc_GHCE_2573_MONOMER or MetaCyc_GHCE_2583_MONOMER or MetaCyc_GHCE_3803_MONOMER or MetaCyc_GHCE_4363_MONOMER or MetaCyc_GHCE_4398_MONOMER

186. MNXR64025_i, EC 1.1.1.100
   H(+) + a cis,cis-delta17,35-3-oxo-C54:2-[acp] + NADPH <-> a cis,cis-delta17,35-3-hydroxyC54:2-[acp] + NADP(+)  (intracellular)
   Genes: MetaCyc_GHCE_4713_MONOMER or MetaCyc_GHCE_4732_MONOMER or MetaCyc_GHCE_1135_MONOMER or MetaCyc_GHCE_1155_MONOMER or MetaCyc_GHCE_1733_MONOMER or MetaCyc_GHCE_2573_MONOMER or MetaCyc_GHCE_2583_MONOMER or MetaCyc_GHCE_3803_MONOMER or MetaCyc_GHCE_4363_MONOMER or MetaCyc_GHCE_4398_MONOMER

187. MNXR23871_i, EC 1.1.1.100
   H(+) + NADPH + a 3-oxo-decanoyl-[acp] <-> NADP(+) + an (R)-3-hydroxydecanoyl-[acp]  (intracellular)
   Genes: MetaCyc_GHCE_4713_MONOMER or MetaCyc_GHCE_4732_MONOMER or MetaCyc_GHCE_1135_MONOMER or MetaCyc_GHCE_1155_MONOMER or MetaCyc_GHCE_1733_MONOMER or MetaCyc_GHCE_2573_MONOMER or MetaCyc_GHCE_2583_MONOMER or MetaCyc_GHCE_3803_MONOMER or MetaCyc_GHCE_4363_MONOMER or MetaCyc_GHCE_4398_MONOMER

188. MNXR20342_i, EC 4.2.1.59
   H2O + a trans-Δ2-decenoyl-[acp] <-> an (R)-3-hydroxydecanoyl-[acp]  (intracellular)

189. MNXR64037_i, EC 1.1.1.100
   H(+) + a cis,cis-delta9,21-3-oxo-C40:2-[acp] + NADPH <-> a cis,cis-delta9,21-3-hydroxyC40:2-[acp] + NADP(+)  (intracellular)
   Genes: MetaCyc_GHCE_4713_MONOMER or MetaCyc_GHCE_4732_MONOMER or MetaCyc_GHCE_1135_MONOMER or MetaCyc_GHCE_1155_MONOMER or MetaCyc_GHCE_1733_MONOMER or MetaCyc_GHCE_2573_MONOMER or MetaCyc_GHCE_2583_MONOMER or MetaCyc_GHCE_3803_MONOMER or MetaCyc_GHCE_4363_MONOMER or MetaCyc_GHCE_4398_MONOMER

190. MNXR23868_i, EC 1.1.1.100
   H(+) + NADPH + a 3-oxo-octanoyl-[acp] <-> a (R)-3-hydroxyoctanoyl-[acp] + NADP(+)  (intracellular)
   Genes: MetaCyc_GHCE_4713_MONOMER or MetaCyc_GHCE_4732_MONOMER or MetaCyc_GHCE_1135_MONOMER or MetaCyc_GHCE_1155_MONOMER or MetaCyc_GHCE_1733_MONOMER or MetaCyc_GHCE_2573_MONOMER or MetaCyc_GHCE_2583_MONOMER or MetaCyc_GHCE_3803_MONOMER or MetaCyc_GHCE_4363_MONOMER or MetaCyc_GHCE_4398_MONOMER

191. MNXR64011_i, EC 1.1.1.100
   H(+) + a cis,cis-delta13,31-3-oxo-C50:2-[acp] + NADPH <-> a cis,cis-delta13,31-3-hydroxy C50:2-[acp] + NADP(+)  (intracellular)
   Genes: MetaCyc_GHCE_4713_MONOMER or MetaCyc_GHCE_4732_MONOMER or MetaCyc_GHCE_1135_MONOMER or MetaCyc_GHCE_1155_MONOMER or MetaCyc_GHCE_1733_MONOMER or MetaCyc_GHCE_2573_MONOMER or MetaCyc_GHCE_2583_MONOMER or MetaCyc_GHCE_3803_MONOMER or MetaCyc_GHCE_4363_MONOMER or MetaCyc_GHCE_4398_MONOMER

192. MNXR23878_i, EC 1.1.1.100
   H(+) + NADPH + a 3-oxo-myristoyl-[acp] <-> NADP(+) + an (3R)-3-hydroxymyristoyl-[acp]  (intracellular)
   Genes: MetaCyc_GHCE_4713_MONOMER or MetaCyc_GHCE_4732_MONOMER or MetaCyc_GHCE_1135_MONOMER or MetaCyc_GHCE_1155_MONOMER or MetaCyc_GHCE_1733_MONOMER or MetaCyc_GHCE_2573_MONOMER or MetaCyc_GHCE_2583_MONOMER or MetaCyc_GHCE_3803_MONOMER or MetaCyc_GHCE_4363_MONOMER or MetaCyc_GHCE_4398_MONOMER

193. MNXR38095_i, EC 2.3.1.129
   UDP-N-acetyl-alpha-D-glucosamine(2-) + an (3R)-3-hydroxymyristoyl-[acp] <-> UDP-3-O-[(3R)-3-hydroxytetradecanoyl]-N-acetyl-alpha-D-glucosamine + holo-[acyl-carrier protein]  (intracellular)
   Genes: MetaCyc_GHCE_814_MONOMER

194. MNXR54932_i, EC 6.2.1.20
   ATP + laurate + holo-[acyl-carrier protein] <-> diphosphate(3-) + AMP + a dodecanoyl-[acp]  (intracellular)
   Genes: MetaCyc_GHCE_3713_MONOMER

195. MNXR37884_i, EC 2.3.1.41
   CO(2) + a 3-oxo-myristoyl-[acp] + holo-[acyl-carrier protein] <-> a dodecanoyl-[acp] + a malonyl-[acp]  (intracellular)

196. MNXR19386_i, EC 2.3.1.180
   CoA + CO(2) + an acetoacetyl-[acp] <-> acetyl-CoA(4-) + a malonyl-[acp]  (intracellular)
   Genes: MetaCyc_GHCE_1730_MONOMER or MetaCyc_GHCE_1735_MONOMER or MetaCyc_GHCE_2658_MONOMER or MetaCyc_GHCE_3261_MONOMER or MetaCyc_GHCE_4361_MONOMER or MetaCyc_GHCE_4364_MONOMER

197. MNXR37883_i, EC 2.3.1.41
   CO(2) + a 3-oxo-dodecanoyl-[acp] + holo-[acyl-carrier protein] <-> a decanoyl-[acp] + a malonyl-[acp]  (intracellular)

198. MNXR37881_i, EC 2.3.1.41
   CO(2) + a 3-oxo-octanoyl-[acp] + holo-[acyl-carrier protein] <-> a malonyl-[acp] + a hexanoyl-[acp]  (intracellular)

199. MNXR62017_i, EC 2.3.1.39
   H(+) + holo-[acyl-carrier protein] + malonyl-CoA <-> CoA + a malonyl-[acp]  (intracellular)
   Genes: MetaCyc_GHCE_1732_MONOMER or MetaCyc_GHCE_4232_MONOMER

200. MNXR37315_i, EC 2.3.1.41
   a 3-oxo-cis-Δ7-tetradecenoyl-[acp] + CO(2) + holo-[acyl-carrier protein] <-> a cis-Δ5-dodecenoyl-[acp] + a malonyl-[acp]  (intracellular)

201. MNXR24132_i, EC 1.3.1.10
   H(+) + a trans-Δ3-cis-Δ5-dodecenoyl-[acp] + NADPH <-> a cis-Δ5-dodecenoyl-[acp] + NADP(+)  (intracellular)

202. MNXR64052_i, EC 1.1.1.100
   H(+) + a cis-delta7-3-oxo-C26:1-[acp] + NADPH <-> a cis-delta7-3-hydroxyC26:1-[acp] + NADP(+)  (intracellular)
   Genes: MetaCyc_GHCE_4713_MONOMER or MetaCyc_GHCE_4732_MONOMER or MetaCyc_GHCE_1135_MONOMER or MetaCyc_GHCE_1155_MONOMER or MetaCyc_GHCE_1733_MONOMER or MetaCyc_GHCE_2573_MONOMER or MetaCyc_GHCE_2583_MONOMER or MetaCyc_GHCE_3803_MONOMER or MetaCyc_GHCE_4363_MONOMER or MetaCyc_GHCE_4398_MONOMER

203. MNXR64073_i, EC 1.1.1.100
   H(+) + a cis,cis-delta9,27-3-oxo-C46:2-[acp] + NADPH <-> a cis,cis-delta9,27-3-hydroxyC46:2-[acp] + NADP(+)  (intracellular)
   Genes: MetaCyc_GHCE_4713_MONOMER or MetaCyc_GHCE_4732_MONOMER or MetaCyc_GHCE_1135_MONOMER or MetaCyc_GHCE_1155_MONOMER or MetaCyc_GHCE_1733_MONOMER or MetaCyc_GHCE_2573_MONOMER or MetaCyc_GHCE_2583_MONOMER or MetaCyc_GHCE_3803_MONOMER or MetaCyc_GHCE_4363_MONOMER or MetaCyc_GHCE_4398_MONOMER

204. MNXR64065_i, EC 1.1.1.100
   H(+) + a cis,cis-delta15,27-3-oxo-C46:2-[acp] + NADPH <-> a cis,cis-delta15,27-3-hydroxyC46:2-[acp] + NADP(+)  (intracellular)
   Genes: MetaCyc_GHCE_4713_MONOMER or MetaCyc_GHCE_4732_MONOMER or MetaCyc_GHCE_1135_MONOMER or MetaCyc_GHCE_1155_MONOMER or MetaCyc_GHCE_1733_MONOMER or MetaCyc_GHCE_2573_MONOMER or MetaCyc_GHCE_2583_MONOMER or MetaCyc_GHCE_3803_MONOMER or MetaCyc_GHCE_4363_MONOMER or MetaCyc_GHCE_4398_MONOMER

205. MNXR64059_i, EC 1.1.1.100
   H(+) + a cis,cis-delta19,37-3-oxo-C56:2-[acp] + NADPH <-> a cis,cis-delta19,37-3-hydroxy-C56:2-[acp] + NADP(+)  (intracellular)
   Genes: MetaCyc_GHCE_4713_MONOMER or MetaCyc_GHCE_4732_MONOMER or MetaCyc_GHCE_1135_MONOMER or MetaCyc_GHCE_1155_MONOMER or MetaCyc_GHCE_1733_MONOMER or MetaCyc_GHCE_2573_MONOMER or MetaCyc_GHCE_2583_MONOMER or MetaCyc_GHCE_3803_MONOMER or MetaCyc_GHCE_4363_MONOMER or MetaCyc_GHCE_4398_MONOMER

206. MNXR64051_i, EC 1.1.1.100
   H(+) + a cis-delta15-3-oxo-C34:1-[acp] + NADPH <-> a cis-delta15-3-hydroxyC34:1-[acp] + NADP(+)  (intracellular)
   Genes: MetaCyc_GHCE_4713_MONOMER or MetaCyc_GHCE_4732_MONOMER or MetaCyc_GHCE_1135_MONOMER or MetaCyc_GHCE_1155_MONOMER or MetaCyc_GHCE_1733_MONOMER or MetaCyc_GHCE_2573_MONOMER or MetaCyc_GHCE_2583_MONOMER or MetaCyc_GHCE_3803_MONOMER or MetaCyc_GHCE_4363_MONOMER or MetaCyc_GHCE_4398_MONOMER

207. MNXR64039_i, EC 1.1.1.100
   H(+) + a cis-delta13-3-oxo-C32:1-[acp] + NADPH <-> a cis-delta13-3-hydroxyC32:1-[acp] + NADP(+)  (intracellular)
   Genes: MetaCyc_GHCE_4713_MONOMER or MetaCyc_GHCE_4732_MONOMER or MetaCyc_GHCE_1135_MONOMER or MetaCyc_GHCE_1155_MONOMER or MetaCyc_GHCE_1733_MONOMER or MetaCyc_GHCE_2573_MONOMER or MetaCyc_GHCE_2583_MONOMER or MetaCyc_GHCE_3803_MONOMER or MetaCyc_GHCE_4363_MONOMER or MetaCyc_GHCE_4398_MONOMER

208. MNXR23888_i, EC 1.1.1.100
   H(+) + a 3-oxo-petroslinoyl-[acp] + NADPH <-> a (R)-3-hydroxypetroselinoyl-[acp] + NADP(+)  (intracellular)
   Genes: MetaCyc_GHCE_4713_MONOMER or MetaCyc_GHCE_4732_MONOMER or MetaCyc_GHCE_1135_MONOMER or MetaCyc_GHCE_1155_MONOMER or MetaCyc_GHCE_1733_MONOMER or MetaCyc_GHCE_2573_MONOMER or MetaCyc_GHCE_2583_MONOMER or MetaCyc_GHCE_3803_MONOMER or MetaCyc_GHCE_4363_MONOMER or MetaCyc_GHCE_4398_MONOMER

209. MNXR19616_i, EC 1.1.1.100
   H(+) + NADPH + a 3-oxoacyl-[acp] <-> NADP(+) + a (3R)-3-hydroxyacyl-[acyl-carrier protein]  (intracellular)
   Genes: MetaCyc_GHCE_4713_MONOMER or MetaCyc_GHCE_4732_MONOMER or MetaCyc_GHCE_1135_MONOMER or MetaCyc_GHCE_1155_MONOMER or MetaCyc_GHCE_1733_MONOMER or MetaCyc_GHCE_2573_MONOMER or MetaCyc_GHCE_2583_MONOMER or MetaCyc_GHCE_3803_MONOMER or MetaCyc_GHCE_4363_MONOMER or MetaCyc_GHCE_4398_MONOMER

210. MNXR19611_i, EC 4.2.1.59
   H2O + a trans-2-enoyl-[acyl-carrier protein] <-> a (3R)-3-hydroxyacyl-[acyl-carrier protein]  (intracellular)

211. MNXR21506_i, EC 1.1.1.100
   H(+) + a 3-oxo-glutaryl-[acp] methyl ester + NADPH <-> a 3R-hydroxyglutaryl-[acp] methyl ester + NADP(+)  (intracellular)

212. MNXR21507_i, EC 4.2.1.59
   a 3R-hydroxyglutaryl-[acp] methyl ester <-> an enoylglutaryl-[acp] methyl ester + H2O  (intracellular)

213. MNXR62989_i, EC 1.1.1.100
   H(+) + NADPH + 3-oxo-docosapentaenoyl-CoA <-> NADP(+) + 3-hydroxy-docosapentaenoyl-CoA  (intracellular)
   Genes: MetaCyc_GHCE_4713_MONOMER or MetaCyc_GHCE_4732_MONOMER or MetaCyc_GHCE_1135_MONOMER or MetaCyc_GHCE_1155_MONOMER or MetaCyc_GHCE_1733_MONOMER or MetaCyc_GHCE_2573_MONOMER or MetaCyc_GHCE_2583_MONOMER or MetaCyc_GHCE_3803_MONOMER or MetaCyc_GHCE_4363_MONOMER or MetaCyc_GHCE_4398_MONOMER

214. MNXR22623_i, EC 1.14.13.124
   2 H(+) + 2 dioxygen + 2 NADPH + L-phenylalanine <-> CO(2) + 3 H2O + N-benzylformamide + 2 NADP(+)  (intracellular)

215. MNXR21898_i
   H(+) + N,N-dihydroxy-L-phenylalaninate <-> CO(2) + H2O + N-benzylformamide  (intracellular)

216. MNXR21897_i
   N-benzylformamide <-> (Z)-phenylacetaldoxime  (intracellular)

217. MNXR63068_i
   H(+) + 2 H2O + (Z)-phenylacetaldoxime <-> NH4(+) + hydrogen peroxide + phenylacetaldehyde  (intracellular)

218. MNXR49238_i, EC 1.4.5.-
   NH4(+) + pyruvate + an electron-transfer-related quinol <-> D-alanine zwitterion + H2O + an electron-transfer-related quinone  (intracellular)

219. MNXR62325_i, EC 1.4.5.1
   H2O + an electron-transfer-related quinone + a D-amino acid <-> NH4(+) + a 2-oxocarboxylate + an electron-transfer-related quinol  (intracellular)
   Genes: MetaCyc_GHCE_2768_MONOMER

220. MNXR49865_i, EC 1.1.5.3
   glycerone phosphate + an electron-transfer-related quinol <-> an electron-transfer-related quinone + sn-glycerol 3-phosphate(2-)  (intracellular)
   Genes: MetaCyc_GHCE_132_MONOMER or MetaCyc_GHCE_3187_MONOMER or MetaCyc_GHCE_3188_MONOMER or MetaCyc_GHCE_3189_MONOMER

221. MNXR49244_i, EC 1.1.5.-
   pyruvate + an electron-transfer-related quinol <-> an electron-transfer-related quinone + (R)-lactate  (intracellular)
   Genes: MetaCyc_GHCE_2092_MONOMER or MetaCyc_GHCE_3103_MONOMER

222. MNXR61446_i, EC 1.1.2.5
   2 H(+) + 2 a reduced cytochrome c-553 + pyruvate <-> 2 an oxidized cytochrome c-553 + (R)-lactate  (intracellular)
   Genes: MetaCyc_GHCE_2092_MONOMER or MetaCyc_GHCE_3103_MONOMER

223. MNXR62064_i, EC 2.7.8.20
   an MDO-6-(glycerophospho)-D-glucose + 1,2-diacyl-sn-glycerol <-> an MDO-O-glucose + sn-glycerol 3-phosphate(2-)  (intracellular)
   Genes: MetaCyc_GHCE_583_MONOMER

224. MNXR63856_i
   sn-glycerol 1-phosphate(2-) + a diacylglycerol prolipoprotein <-> a prolipoprotein + sn-glycerol 3-phosphate(2-)  (intracellular)
   Genes: MetaCyc_GHCE_3705_MONOMER

225. MNXR61799_i, EC 3.4.23.36
   a prolipoprotein + H2O <-> a cleaved lipoprotein signal peptide + lipoprotein  (intracellular)
   Genes: MetaCyc_GHCE_4213_MONOMER

226. Glycerophosphodiester glycerophosphohydrolase (MNXR59196_i), EC 3.1.4.46
   H2O + glycerol 1-phosphodiester <-> H(+) + sn-glycerol 3-phosphate(2-) + a primary alcohol  (intracellular)
   Genes: MetaCyc_GHCE_3185_MONOMER or MetaCyc_GHCE_4313_MONOMER
   KEGG R00857

227. MNXR57437_i, EC 1.11.2.3
   A + alkyl hydroperoxide <-> 2 a primary alcohol  (intracellular)
   Genes: MetaCyc_GHCE_1663_MONOMER

228. MNXR62107_i, EC 1.8.1.-
   H2O + NAD(+) + a primary alcohol <-> H(+) + NADH(2-) + alkyl hydroperoxide  (intracellular)
   Genes: MetaCyc_GHCE_1223_MONOMER or MetaCyc_GHCE_1224_MONOMER or MetaCyc_GHCE_1225_MONOMER

229. MNXR63926_i, EC 1.11.1.15
   thioredoxin + alkyl hydroperoxide <-> thioredoxin disulfide + H2O + a primary alcohol  (intracellular)
   Genes: MetaCyc_GHCE_953_MONOMER or MetaCyc_GHCE_2350_MONOMER or MetaCyc_GHCE_2505_MONOMER

230. Acetic-ester acetylhydrolase (MNXR59172_i), EC 3.1.1.6
   H2O + acetyl ester <-> H(+) + acetate + a primary alcohol  (intracellular)
   Genes: MetaCyc_GHCE_4577_MONOMER
   KEGG R00628

231. MNXR61450_i, EC 1.11.1.15
   [protein]-disulfide + H2O + a primary alcohol <-> alkyl hydroperoxide + 2 peptidyl-cysteine  (intracellular)
   Genes: MetaCyc_GHCE_953_MONOMER or MetaCyc_GHCE_2350_MONOMER

232. alcohol:azurin oxidoreductase (MNXR37389_i), EC 1.1.9.1
   a primary alcohol + an oxidized azurin <-> aldehyde + a reduced azurin  (intracellular)
   Genes: MetaCyc_GHCE_2357_MONOMER or MetaCyc_GHCE_2572_MONOMER or MetaCyc_GHCE_3876_MONOMER
   KEGG R09480

233. MNXR37386_i, EC 1.1.2.7
   2 an oxidized cytochrome cL + a primary alcohol <-> 2 a reduced cytochrome cL + aldehyde  (intracellular)
   Genes: MetaCyc_GHCE_2357_MONOMER or MetaCyc_GHCE_2572_MONOMER or MetaCyc_GHCE_3876_MONOMER

234. MNXR37387_i, EC 1.1.2.8
   a primary alcohol + 2 an oxidized cytochrome c550 <-> aldehyde + 2 a reduced cytochrome c550  (intracellular)
   Genes: MetaCyc_GHCE_2357_MONOMER or MetaCyc_GHCE_2572_MONOMER or MetaCyc_GHCE_3876_MONOMER